KBase model GCF_000463505.1: Inorganic Ion Transport and Metabolism
Organism: Streptococcus anginosus C238
4 reactions and 7 genes.
The model file names no subsystems; reactions are grouped by the subsystem or pathway that their identifiers have in BiGG, VMH, KEGG or MetaCyc, so a group may be only a fragment of its pathway.

1. phosphate-transporting ATPase, EC 3.6.3.27, 3.A.1.7.-, 7.3.2.1
   H2O [cytosol] + ATP [cytosol] + Phosphate [extracellular space] <-> ADP [cytosol] + 2 Phosphate [cytosol] + H+ [cytosol]
   Genes: SANR_RS04355 and SANR_RS04340 and SANR_RS04345 and SANR_RS04335 and SANR_RS04350

2. zinc transport via ABC system, EC 3.A.1.15.-, 7.2.2.s
   H2O [cytosol] + ATP [cytosol] + Zn2+ [extracellular space] -> ADP [cytosol] + Phosphate [cytosol] + Zn2+ [cytosol] + H+ [cytosol]
   Genes: SANR_RS00595 and SANR_RS00600

3. ATP phosphohydrolase (ferric-ion-transporting), EC 3.6.3.30, 7.2.2.e
   H2O [cytosol] + ATP [cytosol] + fe3 [extracellular space] -> ADP [cytosol] + Phosphate [cytosol] + H+ [cytosol] + fe3 [cytosol]

4. Hydrogen sulfide oxidation
   Sulfate + H+ -> 2 O2 + H2S  (cytosol)

Genes: SANR_RS04355, SANR_RS04340, SANR_RS04345, SANR_RS04335, SANR_RS04350, SANR_RS00595, SANR_RS00600